CLasA4_BM7 (cristalzucsd/Liberibacter): Lipopolysaccharide Biosynthesis / Recycling
Organism: an organism or community that the file does not name
14 reactions and 16 genes.

reaction | equation | compartment | EC | gene rule | PMID
ACOLIPAabctex: Arabinose modified core oligosaccharide lipid A transport via ABC system (periplasm to extracellular) | ATP [cytosol] + H2O [cytosol] + 4-Amino-4-deoxy-L-arabinose modified core oligosaccharide lipid A [periplasm] -> H+ [cytosol] + ADP [cytosol] + Phosphate [cytosol] + 4-Amino-4-deoxy-L-arabinose modified core oligosaccharide lipid A [extracellular space] | several | - | (VBICanLib130745_0302 and VBICanLib130745_0501) or (VBICanLib130745_0715) or (VBICanLib130745_0019) or (VBICanLib130745_0541) | -
COLIPAPabctex: Core oligosaccharide lipid A diphosphate transport via ABC system (periplasm to extracellular) | ATP [cytosol] + H2O [cytosol] + Core oligosaccharide lipid A diphosphate [periplasm] -> H+ [cytosol] + ADP [cytosol] + Phosphate [cytosol] + Core oligosaccharide lipid A diphosphate [extracellular space] | several | - | VBICanLib130745_0302 and VBICanLib130745_0500 and VBICanLib130745_0501 | -
COLIPAabcpp: Core oligosaccharide lipid A transport via ABC system (periplasm) | ATP [cytosol] + H2O [cytosol] + Core oligosaccharide lipid A [cytosol] -> H+ [cytosol] + ADP [cytosol] + Phosphate [cytosol] + Core oligosaccharide lipid A [periplasm] | several | - | (VBICanLib130745_0332) and (VBICanLib130745_0352) | -
COLIPAabctex: Core oligosaccharide lipid A transport via ABC system (periplasm to extracellular) | ATP [cytosol] + H2O [cytosol] + Core oligosaccharide lipid A [periplasm] -> H+ [cytosol] + ADP [cytosol] + Phosphate [cytosol] + Core oligosaccharide lipid A [extracellular space] | several | - | VBICanLib130745_0302 and VBICanLib130745_0500 and VBICanLib130745_0501 | -
ECA4COLIPAabctex: Enterobacterial common antigen (x4) core oligosaccharide lipid A transport via ABC system (periplasm to extracellular) | ATP [cytosol] + H2O [cytosol] + (enterobacterial common antigen)x4 core oligosaccharide lipid A [periplasm] -> H+ [cytosol] + ADP [cytosol] + Phosphate [cytosol] + (enterobacterial common antigen)x4 core oligosaccharide lipid A [extracellular space] | several | - | VBICanLib130745_0500 and VBICanLib130745_0517 and VBICanLib130745_0501 and VBICanLib130745_0302 | -
ENLIPAabctex: Phosphoethanolamine lipid A transport via ABC system (periplasm to extracellular) | ATP [cytosol] + H2O [cytosol] + Phosphoethanolamine KDO(2)-lipid (A) [periplasm] -> H+ [cytosol] + ADP [cytosol] + Phosphate [cytosol] + Phosphoethanolamine KDO(2)-lipid (A) [extracellular space] | several | - | VBICanLib130745_0501 and VBICanLib130745_0302 and VBICanLib130745_0500 | -
K2L4Aabctex: KDO(2)-lipid IV A transport via ABC system (periplasm to extracellular) | ATP [cytosol] + H2O [cytosol] + KDO(2)-lipid IV(A) [periplasm] -> H+ [cytosol] + ADP [cytosol] + Phosphate [cytosol] + KDO(2)-lipid IV(A) [extracellular space] | several | - | VBICanLib130745_0850 | -
KDOPS: 3-deoxy -D-manno-octulosonic -acid 8-phosphate synthase | H2O + Phosphoenolpyruvate + D-Arabinose 5-phosphate -> Phosphate + 3-Deoxy-D-manno-octulosonate 8-phosphate | cytosol | 2.5.1.55 | VBICanLib130745_0575 | -
LIPACabcpp: Lipid (cold) A transport via ABC system (periplasm) | ATP [cytosol] + H2O [cytosol] + Cold adapted KDO(2)-lipid (A) [cytosol] -> H+ [cytosol] + ADP [cytosol] + Phosphate [cytosol] + Cold adapted KDO(2)-lipid (A) [periplasm] | several | - | VBICanLib130745_0081 | -
CLIPAabctex: Cold lipid A transport via ABC system (periplasm to extracellular) | ATP [cytosol] + H2O [cytosol] + Cold adapted KDO(2)-lipid (A) [periplasm] -> H+ [cytosol] + ADP [cytosol] + Phosphate [cytosol] + Cold adapted KDO(2)-lipid (A) [extracellular space] | several | - | VBICanLib130745_0517 and VBICanLib130745_0302 and VBICanLib130745_0501 and VBICanLib130745_0500 and VBICanLib130745_0304 and VBICanLib130745_0361 | -
LIPAabcpp: Lipid A transport via ABC system (periplasm) | ATP [cytosol] + H2O [cytosol] + KDO(2)-lipid (A) [cytosol] -> H+ [cytosol] + ADP [cytosol] + Phosphate [cytosol] + KDO(2)-lipid (A) [periplasm] | several | - | VBICanLib130745_0081 | -
LIPAabctex: Lipid A transport via ABC system (periplasm to extracellular) | ATP [cytosol] + H2O [cytosol] + KDO(2)-lipid (A) [periplasm] -> H+ [cytosol] + ADP [cytosol] + Phosphate [cytosol] + KDO(2)-lipid (A) [extracellular space] | several | - | VBICanLib130745_0850 | -
O16A4COLIPAabctex: O16 antigen (x4) core oligosaccharide lipid A transport via ABC system (periplasm to extracellular) | ATP [cytosol] + H2O [cytosol] + (O16 antigen)x4 core oligosaccharide lipid A [periplasm] -> H+ [cytosol] + ADP [cytosol] + Phosphate [cytosol] + (O16 antigen)x4 core oligosaccharide lipid A [extracellular space] | several | - | VBICanLib130745_0499 and VBICanLib130745_0500 and VBICanLib130745_0501 | -
UAGAAT: UDP-N-acetylglucosamine acyltransferase | (R)-3-Hydroxytetradecanoyl-[acyl-carrier protein] + UDP-N-acetyl-D-glucosamine <-> Acyl carrier protein + UDP-3-O-(3-hydroxytetradecanoyl)-N-acetylglucosamine | cytosol | 2.3.1.129 | VBICanLib130745_0591 | -